Fructose and mannose metabolism in Gardnerella vaginalis
Subsystem of 2702.436 (emmamglass/bacterialvaginosis_interactions), a genome-scale metabolic model of Gardnerella vaginalis. It holds 7 reactions and 8 genes.
The model file names no subsystems; reactions are grouped by the subsystem or pathway that their identifiers have in BiGG, VMH, KEGG or MetaCyc, so a group may be only a fragment of its pathway.
Identifiers like gvh:HMPREF9231_0350 are KEGG genes, often of other species, which seem to stand in for this genome's matching genes.

- D-Fructose + ATP ⇌ ADP + H+ + 6-O-phosphonato-beta-D-fructofuranose in the cytosol. ATP:D-fructose 6-phosphotransferase (EC 2.7.1.1, 2.7.1.4), encoded by gvh:HMPREF9231_0350.
- D-fructose-1-phosphate ⇌ D-Glyceraldehyde + Glycerone-phosphate in the cytosol. D-Fructose 1-phosphate D-glyceraldehyde-3-phosphate-lyase (EC 4.1.2.13), encoded by gvg:HMPREF0421_20056.
- L-Fuculose1-phosphate ⇌ Glycerone-phosphate + L-Lactaldehyde in the cytosol. L-Fuculose-1-Phosphate Lactaldehyde-Lyase (EC 4.1.2.17), encoded by rpne:NCTC8284_00979.
- D-Mannose1-phosphate ⇌ D-mannose-6-phosphate in the cytosol. D-Mannose 6-phosphate 1,6-phosphomutase (EC 5.4.2.8), encoded by bbag:E1O_12680 or actz:CWT12_07370.
- L-Fucose + NAD ⇌ L-Fucono-1,5-lactone + NADH + H+ in the cytosol. L-fucose:NAD+ 1-oxidoreductase (EC 1.1.1.122), encoded by gvg:HMPREF0421_20694.
- L-Fuconate → 2-Dehydro-3-deoxy-L-fuconate + H2O in the cytosol. L-Fuconate hydro-lyase (EC 4.2.1.68), encoded by gvg:HMPREF0421_20695.
- GTP + D-Mannose1-phosphate → PPi + GDP-mannose in the cytosol. Mannose-1-Phosphate Guanylyltransferase (EC 2.7.7.13), encoded by ful:C4N20_04100.

Genes: gvh:HMPREF9231_0350, gvg:HMPREF0421_20056, bbag:E1O_12680, actz:CWT12_07370, gvg:HMPREF0421_20694, gvg:HMPREF0421_20695, ful:C4N20_04100, rpne:NCTC8284_00979